Sulfur metabolism in an organism or community that the file does not name
Subsystem of SRR9274897.asm1 (Gibbons-Lab/2021_microbiome_course_data), a genome-scale metabolic model of an organism or community that the file does not name. It holds 3 reactions and 3 genes.
The model file names no subsystems; reactions are grouped by the subsystem or pathway that their identifiers have in BiGG, VMH, KEGG or MetaCyc, so a group may be only a fragment of its pathway.

1. Adenosine 5'-phosphosulfate reductase;, EC 1.8.4.10
   Adenosine 5'-phosphosulfate + Reduced thioredoxin → AMP + 2 H+ + Sulfite + Oxidized thioredoxin  (cytosol)
   Genes: k141_131_62 or k141_92_77

2. Metanesulfonate reductase  NADPH2, EC 1.8.2.2
   Methanethiol + 3 H2O + 3 NADP+ ⇌ 4 H+ + Methanesulfonate + 3 NADPH  (cytosol)

3. Sulfite reductase (menaquinol) periplasmic
   2 H+ [periplasm] + 3 Menaquinol 8 [cytosol] + Sulfite [periplasm] → 3 H2O [periplasm] + Hydrogen sulfide [periplasm] + 3 Menaquinone 8 [cytosol]
   Genes: k141_56_1

Genes: k141_131_62, k141_92_77, k141_56_1